Path2Models BMID000000142033: Zeatin biosynthesis
Organism: Lactobacillus delbrueckii subsp. bulgaricus (strain ATCC 11842 / DSM 20081)
1 reaction and 1 gene.
The model assigns no subsystems; reactions are grouped by the KEGG pathway of their KEGG reaction, so a group may be only a fragment of its pathway. Arrows are two-way because the pipeline did not curate directions.

1. delta2-isopentenyl-diphosphate:tRNA isopentenyltransferase, EC 2.5.1.75, 2.5.1.8
   Dimethylallyl diphosphate + polynucleotide ⇌ diphosphate(3-) + tRNA containing 6-isopentenyladenosine  (intracellular)
   Genes: Ldb1476